AGORA2 Bacillus mycoides VDM019: N-glycan degradation
Organism: Bacillus mycoides VDM019
5 reactions and 3 genes.

- CMP-N-acetyl-beta-neuraminate(2-) + alpha-N-acetylneuraminosyl-(2->3)-beta-D-galactosyl-(1->4)-beta-D-glucosylceramide(1-) <-> CMP + GD3 + H+ in the cytosol. CMP-N-acetylneuraminate:alpha-N-acetylneuraminyl-2,3-beta-D-galactoside alpha-2,8-N-acetylneuraminyltransferase, encoded by IKK_RS19600.
- alpha-N-Acetylneuraminyl-2,3-beta-D-galactosyl-R + CMP-N-acetyl-beta-neuraminate(2-) <-> alpha-N-Acetylneuraminyl-2,8-alpha-N-acetylneuraminyl-2,3-beta-D- galactosyl-R + CMP + H+ in the cytosol. CMP-N-acetylneuraminate:alpha-N-acetylneuraminyl-2,3-beta-D-galactoside alpha-2,8-N-acetylneuraminyltransferase, encoded by IKK_RS19600.
- N-acetylneuraminate + GT1b <-> GQ1 + H2O in the cytosol. Acylneuraminyl hydrolase, encoded by IKK_RS17215.
- N-acetylneuraminate + D-galactosyl-N-acylsphingosine + H+ <-> N-Acetylneuraminyl-Galactosylceramide + H2O in the cytosol. Acylneuraminyl hydrolase, encoded by IKK_RS17215.
- ganglioside GM1 + H2O <-> N-Acetyl-D-galactosaminyl-1,4-beta-N-acetylneuraminyl-2,3-alpha-D- galactosyl-1,4-beta-D-glucosylceramide + D-Galactose in the cytosol. D-Galactosyl-N-acetyl-D-galactosaminyl-(N-acetylneuraminyl)-D- galactosyl-D-glucosylceramide galactohydrolase, encoded by IKK_RS01025.